A KEGG organism pathway
Organism: Aeromonas hydrophila pc104A (Prokaryotes > Bacteria > other Gammaproteobacteria > Aeromonas)
Genes are placed on KEGG's reference pathway by orthology. The organism may not use every step.

[Genes]
* V429_08920: DNA polymerase III subunit epsilon [K02342; EC 2.7.7.7]
* V429_13260: DNA polymerase III subunit epsilon [K02342; EC 2.7.7.7]
* dnaE (V429_06550): DNA polymerase III subunit alpha [K02337; EC 2.7.7.7]
* V429_12245: DNA polymerase III subunit gamma/tau [K02343; EC 2.7.7.7]
* V429_12015: ATPase AAA [K02341; EC 2.7.7.7]
* V429_18085: DNA polymerase III subunit delta [K02340; EC 2.7.7.7]
* V429_03870: hypothetical protein [K02344; EC 2.7.7.7]
* V429_20550: DNA polymerase III subunit chi [K02339; EC 2.7.7.7]
* V429_00010: DNA polymerase III subunit beta [K02338; EC 2.7.7.7]
* V429_05625: DNA helicase [K02314; EC 5.6.2.3]
* dnaG (V429_04435): DNA primase [K02316; EC 2.7.7.101]
* V429_21855: single-stranded DNA-binding protein [K03111]
* V429_08915: ribonuclease H [K03469; EC 3.1.26.4]
* rnhB (V429_06545): ribonuclease HII [K03470; EC 3.1.26.4]
* V429_01075: DNA polymerase I [K02335; EC 2.7.7.7]
* ligA (V429_06735): NAD-dependent DNA ligase LigA [K01972; EC 6.5.1.2]

The pathway described above: DNA replication - Aeromonas hydrophila pc104A
KEGG pathway ahp03030
Class: Genetic Information Processing > Replication and repair
